One subsystem of 299767.18 (emmamglass/ProbioticsAndWomensHealth), a genome-scale metabolic model of Enterobacter ludwigii: 15 reactions and 26 genes.
The model file names no subsystems; reactions are grouped by the subsystem or pathway that their identifiers have in BiGG, VMH, KEGG or MetaCyc, so a group may be only a fragment of its pathway.
Identifiers like elg:BH714_16160 are KEGG genes, often of other species, which seem to stand in for this genome's matching genes.

1. ATP:pantothenate 4'-phosphotransferase, EC 2.7.1.33, 2.7.1.34
   Pantetheine + ATP ⇌ Phosphopantetheine + ADP + H+  (cytosol)
   Genes: elg:BH714_16160

2. Pantetheine-Phosphate Adenylyltransferase, EC 2.7.7.3
   ATP + Phosphopantetheine → PPi + Dephospho-CoA  (cytosol)
   Genes: eec:EcWSU1_00107

3. Dephospho-Coa Kinase, EC 2.7.1.24
   Dephospho-CoA + ATP → ADP + CoA + H+  (cytosol)
   Genes: elg:BH714_18430 or asu:Asuc_0609

4. Dephospho-CoA nucleotidohydrolase, EC 3.6.1.9
   H2O + Dephospho-CoA ⇌ AMP + 2 H+ + Phosphopantetheine  (cytosol)
   Genes: elg:BH714_21825

5. [Acyl-carrier-protein] 4'-pantetheine-phosphohydrolase, EC 3.1.4.14
   H2O + ACP ⇌ apo-ACP + 2 H+ + Phosphopantetheine  (cytosol)
   Genes: elg:BH714_00685

6. CoA:apo-[acyl-carrier-protein] pantetheinephosphotransferase, EC 2.7.8.-, 2.7.8.7
   apo-ACP + CoA ⇌ Adenosine 3-5-bisphosphate + ACP  (cytosol)
   Genes: ahg:AHOG_18560 or orb:IPMB12_02670 or elg:BH714_13085 or elg:BH714_14190

7. ATP:pantothenate 4'-phosphotransferase, EC 2.7.1.33
   PAN + ATP ⇌ 4-phosphopantothenate + ADP + H+  (cytosol)
   Genes: elg:BH714_16160

8. (R)-4'-Phosphopantothenate:L-Cysteine Ligase, EC 6.3.2.5
   4-phosphopantothenate + CTP + L-Cysteine → PPi + CMP + 2 H+ + (R)-4'-Phosphopantothenoyl-L-cysteine  (cytosol)
   Genes: elg:BH714_15665

9. ATP:pantothenate 4'-phosphotransferase, EC 2.7.1.33
   N-Pantothenoylcysteine + ATP ⇌ (R)-4'-Phosphopantothenoyl-L-cysteine + ADP + H+  (cytosol)
   Genes: elg:BH714_16160

10. N-[(R)-4'-Phosphopantothenoyl]-L-cysteine carboxy-lyase, EC 4.1.1.36
   (R)-4'-Phosphopantothenoyl-L-cysteine + H+ → CO2 + Phosphopantetheine  (cytosol)
   Genes: elg:BH714_15665

11. Acetolactate Synthase, EC 2.2.1.6
   2 Pyruvate + H+ → ALCTT + CO2  (cytosol)
   Genes: eec:EcWSU1_04399 or eec:EcWSU1_00691 or elg:BH714_21150 or ecle:ECNIH2_04530 or elg:BH714_01860 or eec:EcWSU1_00033 or eec:EcWSU1_04400 or elg:BH714_15355 or rub:GBA63_11955

12. 2,3-Dihydroxy-3-Methylbutanoate:Nadp+ Oxidoreductase (Isomerizing), EC 1.1.1.86
   NADPH + H+ + ALCTT ⇌ NADP + 2,3-Dihydroxy-isovalerate  (cytosol)
   Genes: eec:EcWSU1_04394

13. 2,3-Dihydroxy-3-methylbutanoate hydro-lyase, EC 4.2.1.9
   2,3-Dihydroxy-isovalerate → H2O + 3-Methyl-2-oxobutanoate  (cytosol)
   Genes: eec:EcWSU1_04397

14. 3-CH3-2-OXOBUTANOATE-OH-CH3-XFER-RXN, EC 2.1.2.11
   H2O + 3-Methyl-2-oxobutanoate + 5-10-Methylenetetrahydrofolate ⇌ Tetrahydrofolate + 2-Dehydropantoate  (cytosol)
   Genes: eec:EcWSU1_00751

15. (R)-Pantoate:NADP+ 2-oxidoreductase, EC 1.1.1.169
   Pantoate + NADP ⇌ 2-Dehydropantoate + NADPH + H+  (cytosol)
   Genes: eec:EcWSU1_00948 or sdz:Asd1617_00381 or elg:BH714_01420

Subsystem: Pantothenate and CoA biosynthesis